Terpenoid backbone biosynthesis in [Ruminococcus] lactaris
Subsystem of 46228.0 (lanl/friendlyNets), a genome-scale metabolic model of [Ruminococcus] lactaris. It holds 14 reactions and 8 genes.
The model file names no subsystems; reactions are grouped by the subsystem or pathway that their identifiers have in BiGG, VMH, KEGG or MetaCyc, so a group may be only a fragment of its pathway.

1. 1-Deoxy-D-xylulose-5-phosphate isomeroreductase (rxn03958_c0), EC 1.1.1.267
   2-C-methyl-D-erythritol4-phosphate + NADP <-> 1-deoxy-D-xylulose5-phosphate + NADPH + H+  (cytosol)
   Genes: WP_117688501.1

2. CTP: 2-C-Methyl-D-erythritol 4-phosphate cytidylyltransferase (rxn03907_c0), EC 2.7.7.60
   CTP + 2-C-methyl-D-erythritol4-phosphate -> PPi + 4--cytidine5-diphospho-2-C-methyl-D-erythritol  (cytosol)
   Genes: WP_270187367.1

3. ATP:4-(Cytidine 5'-diphospho)-2-C-methyl-D-erythritol 2-phosphotransferase (rxn03908_c0), EC 2.7.1.148
   4--cytidine5-diphospho-2-C-methyl-D-erythritol + ATP -> ADP + H+ + 2-phospho-4--cytidine5-diphospho-2-C-methyl-D-erythritol  (cytosol)
   Genes: WP_118212836.1

4. 2-Phospho-4-(cytidine 5'-diphospho)-2-C-methyl-D-erythritol CMP-lyase (cyclizing) (rxn03910_c0), EC 4.6.1.12
   2-phospho-4--cytidine5-diphospho-2-C-methyl-D-erythritol <-> 2-C-methyl-D-erythritol2-4-cyclodiphosphate + CMP  (cytosol)
   Genes: WP_005609582.1

5. (E)-4-hydroxy-3-methylbut-2-en-1-yl-diphosphate:oxidized ferredoxinoxidoreductase (hydrating) (rxn14070_c0), EC 1.17.7.1
   2 H+ + 2-C-methyl-D-erythritol2-4-cyclodiphosphate + 2 Reducedferredoxin -> H2O + 1-Hydroxy-2-methyl-2-butenyl 4-diphosphate + 2 Oxidizedferredoxin  (cytosol)

6. 1-hydroxy-2-methyl-2-(E)-butenyl 4-diphosphate reductase (dmpp) (rxn08352_c0), EC 1.17.1.2
   1-Hydroxy-2-methyl-2-butenyl 4-diphosphate + NADH + H+ -> H2O + NAD + DMAPP  (cytosol)
   Genes: WP_005612577.1

7. Isopentenyl-diphosphate delta3-delta2-isomerase (rxn00830_c0), EC 5.3.3.2
   Isopentenyldiphosphate <-> DMAPP  (cytosol)
   Genes: WP_023921758.1

8. Dimethylallyl-diphosphate:isopentenyl-diphosphate (rxn01213_c0), EC 2.5.1.1
   Isopentenyldiphosphate + DMAPP -> PPi + H+ + Geranyldiphosphate  (cytosol)

9. Geranyl-diphosphate:isopentenyl-diphosphate geranyltrans-transferase (rxn01466_c0), EC 2.5.1.10
   Geranyldiphosphate + Isopentenyldiphosphate -> PPi + H+ + Farnesyldiphosphate  (cytosol)
   Genes: WP_005610151.1

10. (2E,6E)-farnesyl-diphosphate:isopentenyl-diphosphate farnesyltranstransferase (adding 4 isopentenyl units) (rxn16108_c0), EC 2.5.1.30
   4 Isopentenyldiphosphate + Farnesyldiphosphate -> 4 PPi + 4 H+ + all-trans-Heptaprenyl diphosphate  (cytosol)
   Genes: WP_005609962.1

11. isopentenyl-diphosphate:NAD(P)+ oxidoreductase (rxn04113_c0), EC 1.17.1.2
   NADPH + H+ + 1-Hydroxy-2-methyl-2-butenyl 4-diphosphate -> H2O + NADP + Isopentenyldiphosphate  (cytosol)
   Genes: WP_005612577.1

12. (2E,6E)-farnesyl-diphosphate:isopentenyl-diphosphate cistransferase (adding 8 isopentenyl units) (rxn04308_c0), EC 2.5.1.31
   7 Isopentenyldiphosphate + trans,trans,cis-Geranylgeranyl diphosphate -> 7 PPi + 7 H+ + Bactoprenyl diphosphate  (cytosol)

13. S-Adenosyl-L-methionine:protein-C-terminal-S-farnesyl-L-cysteine O-methyltransferase (rxn06710_c0), EC 2.1.1.100
   Protein C-terminal S-farnesyl-L-cysteine methyl ester + S-Adenosyl-homocysteine -> Protein C-terminal S-farnesyl-L-cysteine + S-Adenosyl-L-methionine  (cytosol)

14. prenylcycteine methylesterase (rxn16687_c0), EC 3.1.1.-
   H+ + Methanol + Protein C-terminal S-farnesyl-L-cysteine -> H2O + Protein C-terminal S-farnesyl-L-cysteine methyl ester  (cytosol)

Genes: WP_117688501.1, WP_023921758.1, WP_005609582.1, WP_118212836.1, WP_005612577.1, WP_270187367.1, WP_005610151.1, WP_005609962.1